A KEGG organism pathway
Organism: Sphingomonas sp. J315 (Prokaryotes > Bacteria > Alphaproteobacteria > Sphingomonas)
Derived from the reference map by orthology, which does not show that the pathway is active here.
Only part of this genome's gene assignments is listed here.

Genes:
glnA (LRS08_02615): glutamine synthetase [K01915; EC 6.3.1.2]
rpoN (LRS08_12695): RNA polymerase sigma-54 factor [K03092]

This pathway is Two-component system - Sphingomonas sp. J315.
KEGG pathway spjn02020
Class: Environmental Information Processing > Signal transduction
